# Flagellar assembly - Solibacillus silvestris DSM 12223
KEGG pathway ssil02040
Organism: Solibacillus silvestris DSM 12223 (Prokaryotes > Bacteria > Bacilli > Solibacillus)
Genes are placed on KEGG's reference pathway by orthology. The organism may not use every step.
Class: Cellular Processes > Cell motility

## Genes
* SOLI23_03570: flagellar hook-basal body protein FliE [K02408]
* SOLI23_03575: flagellar M-ring protein FliF [K02409]
* SOLI23_03580: flagellar motor switch protein FliG [K02410]
* SOLI23_03585: flagellar assembly protein FliH [K02411]
* fliI (SOLI23_03590): EscN/YscN/HrcN family type III secretion system ATPase [K02412; EC 7.4.2.8]
* fliJ (SOLI23_03595): flagellar biosynthesis chaperone [K02413]
* SOLI23_03605: flagellar hook-length control protein [K02414]
* fliL (SOLI23_03630): flagellar basal body-associated protein FliL [K02415]
* SOLI23_03635: flagellar motor switch protein FliM [K02416]
* SOLI23_03640: flagellar motor switch phosphatase FliY [K02417]
* SOLI23_03650: flagellar biogenesis protein [K02418]
* SOLI23_03655: flagellar biosynthetic protein FliP [K02419]
* SOLI23_03660: EscS/YscS/HrcS family type III secretion system export apparatus protein [K02420]
* SOLI23_03665: flagellar biosynthetic protein FliR [K02421]
* flhA (SOLI23_03675): EscV/YscV/HrcV family type III secretion system export apparatus protein [K02400]
* SOLI23_03670: flagellar biosynthesis protein FlhB [K02401]
* SOLI23_03560: flagellar biosynthesis protein FlgB [K02387]
* SOLI23_03565: flagellar basal body rod protein FlgC [K02388]
* SOLI23_03610: flagellar biosynthesis protein FlgD [K02389]
* flgG (SOLI23_03620): flagellar basal-body rod protein FlgG [K02390]
* SOLI23_01630: flagellar biosynthesis protein FlgC [K02391]
* SOLI23_01635: flagellar hook-basal body protein [K02392]
* flgK (SOLI23_02095): flagellar hook-associated protein FlgK [K02396]
* SOLI23_02100: flagellar biosynthesis protein FlgL [K02397]
* SOLI23_02120: flagellin [K02406]
* SOLI23_02185: flagellar hook protein [K02407]
* SOLI23_02195: flagellar protein FliS [K02422]
* SOLI23_02190: flagellar assembly protein FliT [K02423]
* SOLI23_15675: flagellar motor protein MotA [K02556]
* SOLI23_15670: flagellar motor protein MotB [K02557]
* SOLI23_02085: flagellar biosynthesis anti-sigma factor FlgM [K02398]
* SOLI23_13930: amino acid ABC transporter substrate-binding protein [K02424]
* SOLI23_04360: RNA polymerase subunit sigma [K03086]
* SOLI23_13805: RNA polymerase sigma-54 factor [K03092]
* SOLI23_03720: RNA polymerase subunit sigma [K02405]
